Purine and Pyrimidine Biosynthesis in Achromobacter
Subsystem of Ax_model_Jan_17_2025 (sDiegoMart/coralme), a genome-scale metabolic model of Achromobacter. It holds 25 reactions and 24 genes.

- (S)-Dihydroorotate + H2O <=> H+ + N-Carbamoyl-L-aspartate in the cytosol. Dihydroorotase (EC 3.5.2.3), encoded by 222.273.peg.877.
- H+ + Orotidine 5'-phosphate => UMP + CO2 in the cytosol. Orotidine-5'-phosphate decarboxylase (EC 4.1.1.23), encoded by 222.273.peg.5291.
- Orotidine 5'-phosphate + Diphosphate <=> 5-Phospho-alpha-D-ribose 1-diphosphate + Orotate in the cytosol. Orotate phosphoribosyltransferase (EC 2.4.2.10), encoded by 222.273.peg.5780.
- L-Glutamine + H2O + 5-Phospho-alpha-D-ribose 1-diphosphate => Diphosphate + L-Glutamate + 5-Phospho-beta-D-ribosylamine in the cytosol. Glutamine phosphoribosyldiphosphate amidotransferase (EC 2.4.2.14), encoded by 222.273.peg.2635 or 222.273.peg.2636.
- ATP + Glycine + 5-Phospho-beta-D-ribosylamine <=> H+ + ADP + Phosphate + N1-(5-Phospho-D-ribosyl)glycinamide in the cytosol. Phosphoribosylglycinamide synthase (EC 6.3.4.13), encoded by 222.273.peg.2035.
- ATP + Formate + N1-(5-Phospho-D-ribosyl)glycinamide => H+ + ADP + Phosphate + N2-Formyl-N1-(5-phospho-D-ribosyl)glycinamide in the cytosol. GAR transformylase-T (EC 2.1.2, 2.1.2.-), encoded by 222.273.peg.5741.
- 10-Formyltetrahydrofolate + N1-(5-Phospho-D-ribosyl)glycinamide <=> H+ + 5,6,7,8-Tetrahydrofolate + N2-Formyl-N1-(5-phospho-D-ribosyl)glycinamide in the cytosol. Phosphoribosylglycinamide formyltransferase (EC 2.1.2.2), encoded by 222.273.peg.3929.
- ATP + L-Glutamine + H2O + N2-Formyl-N1-(5-phospho-D-ribosyl)glycinamide => 2-(Formamido)-N1-(5-phospho-D-ribosyl)acetamidine + H+ + ADP + Phosphate + L-Glutamate in the cytosol. Phosphoribosylformylglycinamidine synthase (EC 6.3.5.3), encoded by 222.273.peg.3779 or 222.273.peg.3780.
- 2-(Formamido)-N1-(5-phospho-D-ribosyl)acetamidine + ATP => 2 H+ + ADP + 5-amino-1-(5-phospho-D-ribosyl)imidazole + Phosphate in the cytosol. Phosphoribosylaminoimidazole synthase (EC 6.3.3.1), encoded by 222.273.peg.999.
- 5-amino-1-(5-phospho-D-ribosyl)imidazole + ATP + Bicarbonate => H+ + ADP + Phosphate + 5-phosphoribosyl-5-carboxyaminoimidazole in the cytosol. Phosphoribosylaminoimidazole carboxylase (EC 6.3.4.18), encoded by 222.273.peg.4854.
- 5-amino-1-(5-phospho-D-ribosyl)imidazole-4-carboxylate <=> 5-phosphoribosyl-5-carboxyaminoimidazole in the cytosol. Phosphoribosylaminoimidazole carboxylase (mutase rxn) (EC 5.4.99.18), encoded by 222.273.peg.4855.
- 10-Formyltetrahydrofolate + 5-Amino-1-(5-Phospho-D-ribosyl)imidazole-4-carboxamide <=> 5,6,7,8-Tetrahydrofolate + 5-Formamido-1-(5-phospho-D-ribosyl)imidazole-4-carboxamide in the cytosol. Phosphoribosylaminoimidazolecarboxamide formyltransferase (EC 2.1.2.3), encoded by 222.273.peg.1095.
- IMP + H2O <=> 5-Formamido-1-(5-phospho-D-ribosyl)imidazole-4-carboxamide in the cytosol. IMP cyclohydrolase (EC 2.1.2.3, 3.5.4.10), encoded by 222.273.peg.1095.
- (S)-Dihydroorotate + Ubiquinone-8 => Ubiquinol-8 + Orotate in the cytosol. Dihydoorotic acid dehydrogenase (quinone8), encoded by 222.273.peg.1132.
- ATP + UTP + L-Glutamine + H2O => 2 H+ + CTP + ADP + Phosphate + L-Glutamate in the cytosol. CTP synthase (glutamine) (EC 6.3.4.2), encoded by 222.273.peg.1459.
- L-Aspartate + Carbamoyl phosphate => H+ + Phosphate + N-Carbamoyl-L-aspartate in the cytosol. Aspartate carbamoyltransferase (EC 2.1.3.2), encoded by 222.273.peg.639 or 222.273.peg.1697.
- L-Aspartate + 5-amino-1-(5-phospho-D-ribosyl)imidazole-4-carboxylate + ATP => H+ + ADP + Phosphate + (S)-2-[5-Amino-1-(5-phospho-D-ribosyl)imidazole-4-carboxamido]succinate in the cytosol. Phosphoribosylaminoimidazolesuccinocarboxamide synthase (EC 6.3.2.6), encoded by 222.273.peg.4858.
- (S)-2-[5-Amino-1-(5-phospho-D-ribosyl)imidazole-4-carboxamido]succinate <=> 5-Amino-1-(5-Phospho-D-ribosyl)imidazole-4-carboxamide + Fumarate in the cytosol. Adenylosuccinate lyase (EC 4.3.2.2), encoded by 222.273.peg.1759.
- N6-(1,2-Dicarboxyethyl)-AMP <=> Fumarate + AMP in the cytosol. Adenylsuccinate lyase (EC 4.3.2.2), encoded by 222.273.peg.1759.
- GMP-N-?-(N-?-acetyl lysine methyl ester) 5'-phosphoramidate + H2O => N-?-acetyl lysine methyl ester + GMP in the cytosol. Purine Nucleoside Phorphoramidase, encoded by 222.273.peg.212.
- 2 H+ + GMP + NADPH => IMP + Ammonium + NADP+ in the cytosol. GMP reductase (EC 1.7.1.7), encoded by 222.273.peg.3619.
- IMP + NAD+ + H2O => H+ + Xanthosine 5'-phosphate + NADH in the cytosol. IMP dehydrogenase (EC 1.1.1.205), encoded by 222.273.peg.3619.
- ATP + L-Glutamine + Xanthosine 5'-phosphate + H2O => 2 H+ + Diphosphate + L-Glutamate + GMP + AMP in the cytosol. GMP synthase (EC 6.3.5.2), encoded by 222.273.peg.3618.
- Ammonium + ATP + Xanthosine 5'-phosphate => 2 H+ + Diphosphate + GMP + AMP in the cytosol. GMP synthase (EC 6.3.5.2), encoded by 222.273.peg.3618.
- L-Aspartate + IMP + GTP => 2 H+ + Phosphate + GDP + N6-(1,2-Dicarboxyethyl)-AMP in the cytosol. Adenylosuccinate synthase (EC 6.3.4.4), encoded by 222.273.peg.2112.